Path2Models BMID000000140868: Thiamine metabolism
Organism: Clostridium botulinum (strain 657 / Type Ba4)
14 reactions and 18 genes.
The model assigns no subsystems; reactions are grouped by the KEGG pathway of their KEGG reaction, so a group may be only a fragment of its pathway. Arrows are two-way because the pipeline did not curate directions.

- Thiamin triphosphate + ADP <-> ATP + Thiamine diphosphate in the intracellular. ATP:thiamine-diphosphate phosphotransferase (EC 2.7.4.15, 2.7.6.2), encoded by CLJ_B2731. KEGG R00616.
- H2O + Thiamine diphosphate <-> H(+) + thiamine(1+) monophosphate(2-) + phosphate in the intracellular. Thiamin diphosphate phosphohydrolase (EC 3.6.1.15), encoded by CLJ_B3148. KEGG R00615.
- H(+) + 2-Methyl-4-amino-5-hydroxymethylpyrimidine diphosphate + 4-methyl-5-(2-phosphonatooxyethyl)thiazole(2-) <-> diphosphate(3-) + thiamine(1+) monophosphate(2-) in the intracellular. 2-methyl-4-amino-5-hydroxymethylpyrimidine-diphosphate:4-methyl-5-(2-phosphoethyl)-thiazole 2-methyl-4-aminopyridine-5-methenyltransferase (EC 2.5.1.3), encoded by CLJ_B0521 or MetaCyc_GCP3_507_MONOMER. KEGG R03223.
- ATP + thiamine(1+) monophosphate(2-) <-> ADP + Thiamine diphosphate in the intracellular. ATP:thiamin-phosphate phosphotransferase (EC 2.7.4.16), encoded by CLJ_B3148. KEGG R00617.
- H(+) + AMP + Thiamine diphosphate <-> ATP + Thiamine in the intracellular. ATP:thiamine diphosphotransferase (EC 2.7.6.2), encoded by CLJ_B2731. KEGG R00619.
- 1-[(4-amino-2-methylpyrimidin-5-yl)methyl]pyridinium + 5-(2-hydroxyethyl)-4-methylthiazole <-> pyridine + Thiamine in the intracellular. Thiamin:beta 2-methyl-4-aminopyrimidine-5-methenyltransferase (EC 2.5.1.2), encoded by CLJ_B0819. KEGG R02863.
- Thiamin triphosphate + H2O <-> H(+) + Thiamine diphosphate + phosphate in the intracellular. Thiamin-triphosphate phosphohydrolase (EC 3.6.1.28), encoded by CLJ_B2731. KEGG R00618.
- L-cysteine zwitterion + [Enzyme]-cysteine <-> L-alanine zwitterion + [Enzyme]-S-sulfanylcysteine in the intracellular. L-cysteine:[ThiI] sulfurtransferase (EC 2.8.1.7), encoded by CLJ_B1223 or CLJ_B2798. KEGG R07460.
- H(+) + ADP + 4-methyl-5-(2-phosphonatooxyethyl)thiazole(2-) <-> ATP + 5-(2-hydroxyethyl)-4-methylthiazole in the intracellular. ATP:4-methyl-5-(2-hydroxyethyl)-thiazole 2-phosphotransferase (EC 2.7.1.50), encoded by CLJ_B0522 or CLJ_B2463 or MetaCyc_GCP3_2433_MONOMER or MetaCyc_GCP3_508_MONOMER. KEGG R04448.
- 2-Methyl-4-amino-5-hydroxymethylpyrimidine diphosphate + ADP <-> ATP + 4-amino-2-methyl-5-phosphonatomethylpyrimidine(2-) in the intracellular. ATP:4-amino-2-methyl-5-phosphomethylpyrimidine phosphotransferase (EC 2.7.4.7), encoded by CLJ_B0523 or CLJ_B0820 or MetaCyc_GCP3_509_MONOMER or MetaCyc_GCP3_803_MONOMER. KEGG R04509.
- H(+) + ADP + 4-amino-2-methyl-5-phosphonatomethylpyrimidine(2-) <-> ATP + 4-amino-5-hydroxymethyl-2-methylpyrimidine in the intracellular. ATP:4-amino-5-hydroxymethyl-2-methylpyrimidine 5-phosphotransferase (EC 2.7.1.49), encoded by CLJ_B0523 or CLJ_B0820 or MetaCyc_GCP3_509_MONOMER. KEGG R03471.
- 4-amino-5-hydroxymethyl-2-methylpyrimidine <-> 5-amino-1-(5-phosphonato-D-ribosyl)imidazol-3-ium in the intracellular. R03472, encoded by CLJ_B3165. KEGG R03472.
- H(+) + pyruvate + D-glyceraldehyde 3-phosphate <-> CO(2) + 1-deoxy-D-xylulose 5-phosphate(2-) in the intracellular. 1-Deoxy-D-xylulose-5-phosphate pyruvate-lyase (carboxylating) (EC 2.2.1.7), encoded by CLJ_B2068 or MetaCyc_GCP3_2041_MONOMER. KEGG R05636.
- 2-(2-carboxy-4-methylthiazol-5-yl)ethyl phosphate <-> (R,Z)- 2-(2-carboxy-4-methylthiazol-5(2H)-ylidene)ethyl phosphate in the intracellular. 2-(2-carboxy-4-methylthiazol-5-yl)ethyl phosphate isomerase (EC 5.3.99.10), no gene assigned. KEGG R09977.